One subsystem of SRR9220417.asm1 (Gibbons-Lab/2021_microbiome_course_data), a genome-scale metabolic model of an organism or community that the file does not name: 23 reactions and 1 gene.
The model file names no subsystems; reactions are grouped by the subsystem or pathway that their identifiers have in BiGG, VMH, KEGG or MetaCyc, so a group may be only a fragment of its pathway.

reaction | equation | compartment | EC | gene rule | PMID
3 Hydroxyacyl ACPCoA Transacylase | (R)-3-Hydroxyoctanoyl-[acyl-carrier protein] + CoA <-> Acyl carrier protein + (R)-Hydroxyoctanoyl-CoA | cytosol | - | - | -
3R  3 Hydroxyacyl CoANADP oxidoreductase | 3-Oxooctanoyl-CoA + H+ + NADPH <-> (R)-Hydroxyoctanoyl-CoA + NADP+ | cytosol | 1.1.1.36 | k141_47_9 | -
R 3 Hydroxyacid Acyl CoA Synthetase  C101 | 3 Hydroxy 4Z decenic acid + ATP + CoA -> 3 Hydroxy 4Z decenoyl CoA + AMP + Diphosphate | cytosol | - | - | -
3 hydroxyacyl Coa dehydratase   R  3 hydroxy  4Z  decenyl CoA | 3 Hydroxy 4Z decenoyl CoA <-> 2 trans 4 cis decadienoyl CoA + H2O | cytosol | - | - | -
3R  3 Hydroxyacyl CoANADP oxidoreductase | 3-Oxodecanoyl-CoA + H+ + NADPH <-> (R)-Hydroxydecanoyl-CoA + NADP+ | cytosol | 1.1.1.36 | k141_47_9 | -
R  Hydroxyacyl CoANADP oxidoreductase | 3-Oxododecanoyl-CoA + H+ + NADPH <-> (R)-3-Hydroxydodecanoyl-CoA + NADP+ | cytosol | - | k141_47_9 | -
R  Hydroxyacyl CoANADP oxidoreductase | 3 oxo 5Z dodedecenyl CoA + H+ + NADPH <-> (R)-Hydroxydodecanoyl-5-en-CoA + NADP+ | cytosol | - | k141_47_9 | -
R  Hydroxyacyl CoANADP oxidoreductase | 3 oxo 6Z dodedecenyl CoA + H+ + NADPH <-> 3 hydroxy 6Z dodedecenyl CoA + NADP+ | cytosol | - | k141_47_9 | -
3R  3 Hydroxyacyl CoANADP oxidoreductase | 3-Oxotetradecanoyl-CoA + H+ + NADPH <-> (R)-3-hydroxytetradecanoyl-coa + NADP+ | cytosol | 1.1.1.36 | k141_47_9 | -
R  Hydroxyacyl CoANADP oxidoreductase | 3 oxo 5Z tetradecenyl CoA + H+ + NADPH <-> 3 hydroxy 5Z tetradecenyl CoA + NADP+ | cytosol | - | k141_47_9 | -
R  Hydroxyacyl CoANADP oxidoreductase | 3 oxo 7Z tetradecenyl CoA + H+ + NADPH <-> (R)-3-hydroxy-cis-myristol-7-eoyl-CoA + NADP+ | cytosol | - | k141_47_9 | -
R  Hydroxyacyl CoANADP oxidoreductase | 3 oxo 5Z 8Z tetradec dienyl CoA + H+ + NADPH <-> 3 hydroxy 5Z 8Z tetradecedienyl CoA + NADP+ | cytosol | - | k141_47_9 | -
3R  3 Hydroxyacyl CoANADP oxidoreductase | 3-Oxohexanoyl-CoA + H+ + NADPH <-> (R)-Hydroxyhexanoyl-CoA + NADP+ | cytosol | 1.1.1.36 | k141_47_9 | -
3R  3 Hydroxyacyl CoANADP oxidoreductase | 3 oxoheptanoyl CoA + H+ + NADPH <-> 3 Hydroxyheptanoyl CoA + NADP+ | cytosol | - | k141_47_9 | -
3R  3 Hydroxyacyl CoANADP oxidoreductase | 3 Oxononanoyl CoA + H+ + NADPH <-> 3 Hydroxynonanoyl CoA + NADP+ | cytosol | - | k141_47_9 | -
R  Hydroxyacyl CoANADP oxidoreductase | 3 Oxophenyldecanoyl CoA + H+ + NADPH <-> 3 Hydroxyphenyldecanoyl CoA + NADP+ | cytosol | - | k141_47_9 | -
R  Hydroxyacyl CoANADP oxidoreductase | 3 Oxophenylbutanoyl CoA + H+ + NADPH <-> 3 Hydroxyphenylbutanoyl CoA + NADP+ | cytosol | - | k141_47_9 | -
R  Hydroxyacyl CoANADP oxidoreductase | 3 Oxophenylpentanoyl CoA + H+ + NADPH <-> 3 Hydroxyphenylpentanoyl CoA + NADP+ | cytosol | - | k141_47_9 | -
R  Hydroxyacyl CoANADP oxidoreductase | 3 Oxophenylhexanoyl CoA + H+ + NADPH <-> 3 Hydroxyphenylhexanoyl CoA + NADP+ | cytosol | - | k141_47_9 | -
R  Hydroxyacyl CoANADP oxidoreductase | 3 Oxophenylheptanoyl CoA + H+ + NADPH <-> 3 Hydroxyphenylheptanoyl CoA + NADP+ | cytosol | - | k141_47_9 | -
R  Hydroxyacyl CoANADP oxidoreductase | 3 Oxophenyloctanoyl CoA + H+ + NADPH <-> 3 Hydroxyphenyloctanoyl CoA + NADP+ | cytosol | - | k141_47_9 | -
R  Hydroxyacyl CoANADP oxidoreductase | 3 Oxophenylnonanoyl CoA + H+ + NADPH <-> 3 Hydroxyphenylnonanoyl CoA + NADP+ | cytosol | - | k141_47_9 | -
R  Hydroxyacyl CoANADP oxidoreductase | 3 Oxo 6 acetylthiohexanoyl CoA + H+ + NADPH <-> 3 Hydroxy 6 acetylthiohexanoyl CoA + NADP+ | cytosol | - | k141_47_9 | -

Subsystem: PHAs Metabolism